Glycerophospholipid metabolism in an organism or community that the file does not name
Subsystem of SRR9221975.asm1 (Gibbons-Lab/2021_microbiome_course_data), a genome-scale metabolic model of an organism or community that the file does not name. It holds 107 reactions and 21 genes.
The model file names no subsystems; reactions are grouped by the subsystem or pathway that their identifiers have in BiGG, VMH, KEGG or MetaCyc, so a group may be only a fragment of its pathway.

- Dodecanoyl-ACP (n-C12:0ACP) + H+ + Phosphate → Acyl carrier protein + Dodecanoly-phosphate (n-C12:0) in the cytosol. Acyl-(acyl carrier protein):phosphate acyltransferase (C12:0), encoded by k79_92_85 or (k79_132_11 and k79_92_85).
- Dodecanoly-phosphate (n-C12:0) + Glycerol 3-phosphate → 1-dodecanoyl-sn-glycerol 3-phosphate + H+ + Phosphate in the cytosol. Acyl-phosphate:glycerol-3-phosphate acyltransferase (C12:0), encoded by k79_76_63.
- 1-dodecanoyl-sn-glycerol 3-phosphate + Dodecanoyl-ACP (n-C12:0ACP) → Acyl carrier protein + 1,2-didodecanoyl-sn-glycerol 3-phosphate in the cytosol. 1-tetradecanoyl-sn-glycerol 3-phosphate O-acyltransferase (n-C12:0) (EC 2.3.1.51), encoded by k79_92_151.
- CTP + H+ + 1,2-didodecanoyl-sn-glycerol 3-phosphate → CDP-1,2-didodecanoylglycerol + Diphosphate in the cytosol. CDP-diacylglycerol synthetase (n-C12:0) (EC 2.7.7.41), encoded by k79_63_26.
- CDP-1,2-didodecanoylglycerol + Glycerol 3-phosphate → CMP + H+ + Phosphatidylglycerophosphate (didodecanoyl, n-C12:0) in the cytosol. Phosphatidylglycerol synthase (n-C12:0) (EC 2.7.8.5), encoded by k79_76_82.
- H2O + Phosphatidylglycerophosphate (didodecanoyl, n-C12:0) → Phosphatidylglycerol (didodecanoyl, n-C12:0) + Phosphate in the cytosol. Phosphatidylglycerol phosphate phosphatase (n-C14:0) (EC 3.1.3.27), encoded by k79_17_64.
- CDP-1,2-didodecanoylglycerol + L-Serine → CMP + H+ + Phosphatidylserine (didodecanoyl, n-C12:0) in the cytosol. Phosphatidylserine syntase (n-C12:0) (EC 2.7.8.8), no gene assigned.
- H+ + Phosphatidylserine (didodecanoyl, n-C12:0) → CO2 + Phosphatidylethanolamine (didodecanoyl, n-C12:0) in the cytosol. Phosphatidylserine decarboxylase (n-C12:0) (EC 4.1.1.65), no gene assigned.
- H2O + 1,2-didodecanoyl-sn-glycerol 3-phosphate → 1,2-Diacyl-sn-glycerol (didodecanoyl, n-C12:0) + Phosphate in the cytosol. Phosphatidate phosphatase (n-C12:0), encoded by k79_17_64.
- 1,2-Diacyl-sn-glycerol (didodecanoyl, n-C12:0) + ATP → ADP + H+ + 1,2-didodecanoyl-sn-glycerol 3-phosphate in the cytosol. Diacylglycerol kinase (n-C12:0), encoded by k79_76_56.
- H+ + Phosphate + Cis-tetradec-7-enoyl-[acyl-carrier protein] (n-C14:1) → Acyl carrier protein + Tetradecanoyl-phosphate (n-C14:1) in the cytosol. Acyl-(acyl carrier protein):phosphate acyltransferase (C14:1), encoded by k79_92_85 or (k79_132_11 and k79_92_85).
- Glycerol 3-phosphate + Tetradecanoyl-phosphate (n-C14:1) → 1-tetradec-7-enoyl-sn-glycerol 3-phosphate + H+ + Phosphate in the cytosol. Acyl-phosphate:glycerol-3-phosphate acyltransferase (C14:1), encoded by k79_76_63.
- 1-tetradec-7-enoyl-sn-glycerol 3-phosphate + Cis-tetradec-7-enoyl-[acyl-carrier protein] (n-C14:1) → Acyl carrier protein + 1,2-ditetradec-7-enoyl-sn-glycerol 3-phosphate in the cytosol. 1-tetradec-7-enoyl-sn-glycerol 3-phosphate O-acyltransferase (n-C14:1) (EC 2.3.1.51), encoded by k79_92_151.
- CTP + H+ + 1,2-ditetradec-7-enoyl-sn-glycerol 3-phosphate → CDP-1,2-ditetradec-7-enoylglycerol + Diphosphate in the cytosol. CDP-diacylglycerol synthetase (n-C14:1) (EC 2.7.7.41), encoded by k79_63_26.
- CDP-1,2-ditetradec-7-enoylglycerol + Glycerol 3-phosphate → CMP + H+ + Phosphatidylglycerophosphate (ditetradec-7-enoyl, n-C14:1) in the cytosol. Phosphatidylglycerol synthase (n-C14:1), encoded by k79_76_82.
- H2O + Phosphatidylglycerophosphate (ditetradec-7-enoyl, n-C14:1) → Phosphatidylglycerol (ditetradec-7-enoyl, n-C14:1) + Phosphate in the cytosol. Phosphatidylglycerol phosphate phosphatase (n-C14:1), encoded by k79_17_64.
- CDP-1,2-ditetradec-7-enoylglycerol + L-Serine → CMP + H+ + Phosphatidylserine (ditetradec-7-enoyl, n-C14:1) in the cytosol. Phosphatidylserine syntase (n-C14:1), no gene assigned.
- H+ + Phosphatidylserine (ditetradec-7-enoyl, n-C14:1) → CO2 + Phosphatidylethanolamine (ditetradec-7-enoyl, n-C14:1) in the cytosol. Phosphatidylserine decarboxylase (n-C14:1), no gene assigned.
- H2O + 1,2-ditetradec-7-enoyl-sn-glycerol 3-phosphate → 1,2-Diacyl-sn-glycerol (ditetradec-7-enoyl, n-C14:1) + Phosphate in the cytosol. Phosphatidate phosphatase (n-C14:1), encoded by k79_17_64.
- 1,2-Diacyl-sn-glycerol (ditetradec-7-enoyl, n-C14:1) + ATP → ADP + H+ + 1,2-ditetradec-7-enoyl-sn-glycerol 3-phosphate in the cytosol. Diacylglycerol kinase (n-C14:1), encoded by k79_76_56.
- H+ + Cis-hexadec-9-enoyl-[acyl-carrier protein] (n-C16:1) + Phosphate → Acyl carrier protein + Hexadecanoyl-phosphate (n-C16:1) in the cytosol. Acyl-(acyl carrier protein):phosphate acyltransferase (C16:1), encoded by k79_92_85 or (k79_132_11 and k79_92_85).
- Glycerol 3-phosphate + Hexadecanoyl-phosphate (n-C16:1) → 1-hexadec-9-enoyl-sn-glycerol 3-phosphate + H+ + Phosphate in the cytosol. Acyl-phosphate:glycerol-3-phosphate acyltransferase (C16:1), encoded by k79_76_63.
- 1-hexadec-9-enoyl-sn-glycerol 3-phosphate + Cis-hexadec-9-enoyl-[acyl-carrier protein] (n-C16:1) → Acyl carrier protein + 1,2-dihexadec-9-enoyl-sn-glycerol 3-phosphate in the cytosol. 1-hexadec-7-enoyl-sn-glycerol 3-phosphate O-acyltransferase (n-C16:1) (EC 2.3.1.51), encoded by k79_92_151.
- CTP + H+ + 1,2-dihexadec-9-enoyl-sn-glycerol 3-phosphate → CDP-1,2-dihexadec-9-enoylglycerol + Diphosphate in the cytosol. CDP-diacylglycerol synthetase (n-C16:1) (EC 2.7.7.41), encoded by k79_63_26.
- CDP-1,2-dihexadec-9-enoylglycerol + Glycerol 3-phosphate → CMP + H+ + Phosphatidylglycerophosphate (dihexadec-9-enoyl, n-C16:1) in the cytosol. Phosphatidylglycerol synthase (n-C16:1) (EC 2.7.8.5), encoded by k79_76_82.
- H2O + Phosphatidylglycerophosphate (dihexadec-9-enoyl, n-C16:1) → Phosphatidylglycerol (dihexadec-9-enoyl, n-C16:1) + Phosphate in the cytosol. Phosphatidylglycerol phosphate phosphatase (n-C16:1) (EC 3.1.3.27), encoded by k79_17_64.
- CDP-1,2-dihexadec-9-enoylglycerol + L-Serine → CMP + H+ + Phosphatidylserine (dihexadec-9-enoyl, n-C16:1) in the cytosol. Phosphatidylserine syntase (n-C16:1) (EC 2.7.8.8), no gene assigned.
- H+ + Phosphatidylserine (dihexadec-9-enoyl, n-C16:1) → CO2 + Phosphatidylethanolamine (dihexadec-9enoyl, n-C16:1) in the cytosol. Phosphatidylserine decarboxylase (n-C16:1) (EC 4.1.1.65), no gene assigned.
- H2O + 1,2-dihexadec-9-enoyl-sn-glycerol 3-phosphate → 1,2-Diacyl-sn-glycerol (dihexadec-9-enoyl, n-C16:1) + Phosphate in the cytosol. Phosphatidate phosphatase (n-C16:1), encoded by k79_17_64.
- 1,2-Diacyl-sn-glycerol (dihexadec-9-enoyl, n-C16:1) + ATP → ADP + H+ + 1,2-dihexadec-9-enoyl-sn-glycerol 3-phosphate in the cytosol. Diacylglycerol kinase (n-C16:1), encoded by k79_76_56.
- Acetol cytosol + H+ + NADH → (R)-Propane-1,2-diol + NAD+ in the cytosol. Aldose reductase (acetol), encoded by k79_63_46.
- Dihydroxyacetone phosphate + H+ + NADH ⇌ Glycerol 3-phosphate + NAD+ in the cytosol. Glycerol 3 phosphate dehydrogenase  NAD (EC 1.1.1.8, 1.1.1.94), encoded by k79_33_15 or k79_92_126.
- Dodecanoyl-ACP (n-C12:0ACP) + Glycerol 3-phosphate → 1-dodecanoyl-sn-glycerol 3-phosphate + Acyl carrier protein in the cytosol. Glycerol-3-phosphate acyltransferase (C12:0) (EC 2.3.1.15), encoded by k79_132_11 or k79_92_85.
- Glycerol 3-phosphate + Cis-tetradec-7-enoyl-[acyl-carrier protein] (n-C14:1) → 1-tetradec-7-enoyl-sn-glycerol 3-phosphate + Acyl carrier protein in the cytosol. Glycerol-3-phosphate acyltransferase (C14:1) (EC 2.3.1.15), encoded by k79_132_11.
- Glycerol 3-phosphate + Cis-hexadec-9-enoyl-[acyl-carrier protein] (n-C16:1) → 1-hexadec-9-enoyl-sn-glycerol 3-phosphate + Acyl carrier protein in the cytosol. Glycerol-3-phosphate acyltransferase (C16:1) (EC 2.3.1.15), encoded by k79_132_11 or k79_92_85.
- CDP-1,2-ditetradecanoylglycerol + Glycerol 3-phosphate → CMP + H+ + Phosphatidylglycerophosphate (ditetradecanoyl, n-C14:0) in the cytosol. Phosphatidylglycerol synthase (n-C14:0), encoded by k79_76_82.
- H2O + Phosphatidylglycerophosphate (ditetradecanoyl, n-C14:0) → Phosphatidylglycerol (ditetradecanoyl, n-C14:0) + Phosphate in the cytosol. Phosphatidylglycerol phosphate phosphatase (n-C14:0), encoded by k79_17_64.
- CDP-1,2-dihexadecanoylglycerol + Glycerol 3-phosphate → CMP + H+ + Phosphatidylglycerophosphate (dihexadecanoyl, n-C16:0) in the cytosol. Phosphatidylglycerol synthase (n-C16:0) (EC 2.7.8.5), encoded by k79_76_82.
- H2O + Phosphatidylglycerophosphate (dihexadecanoyl, n-C16:0) → Phosphatidylglycerol (dihexadecanoyl, n-C16:0) + Phosphate in the cytosol. Phosphatidylglycerol phosphate phosphatase (n-C16:0) (EC 3.1.3.27), encoded by k79_17_64.
- 2 Phosphatidylglycerol (dihexadecanoyl, n-C16:0) ⇌ Cardiolipin (tetrahexadecanoyl, n-C16:0) + Glycerol in the cytosol. Cardiolipin synthase (n-C16:0), encoded by k79_13_20 or k79_146_66.
- CDP-1,2-dioctadecanoylglycerol + Glycerol 3-phosphate → CMP + H+ + Phosphatidylglycerophosphate (dioctadecanoyl, n-C18:0) in the cytosol. Phosphatidylglycerol synthase (n-C18:0) (EC 2.7.8.5), encoded by k79_76_82.
- H2O + Phosphatidylglycerophosphate (dioctadecanoyl, n-C18:0) → Phosphatidylglycerol (dioctadecanoyl, n-C18:0) + Phosphate in the cytosol. Phosphatidylglycerol phosphate phosphatase (n-C18:0) (EC 3.1.3.27), encoded by k79_17_64.
- CDP-1,2-dioctadec-11-enoylglycerol + Glycerol 3-phosphate → CMP + H+ + Phosphatidylglycerophosphate (dioctadec-11-enoyl, n-C18:1) in the cytosol. Phosphatidylglycerol synthase (n-C18:1) (EC 2.7.8.5), encoded by k79_76_82.
- H2O + Phosphatidylglycerophosphate (dioctadec-11-enoyl, n-C18:1) → Phosphatidylglycerol (dioctadec-11-enoyl, n-C18:1) + Phosphate in the cytosol. Phosphatidylglycerol phosphate phosphatase (n-C18:1) (EC 3.1.3.27), encoded by k79_17_64.
- Sn-Glycero-3-phosphocholine + H2O → Choline + Glycerol 3-phosphate + H+ in the cytosol. Glycerophosphodiester phosphodiesterase (Glycerophosphocholine) (EC 3.1.4.2, 3.1.4.46), encoded by k79_146_23 or k79_156_17.
- Sn-Glycero-3-phosphocholine + H2O → Choline + Glycerol 3-phosphate + H+ in the periplasm. Glycerophosphodiester phosphodiesterase (Glycerophosphocholine) (EC 3.1.4.2, 3.1.4.46), encoded by k79_146_23.
- Glycerophosphoserine + H2O → Glycerol 3-phosphate + H+ + L-Serine in the cytosol. Glycerophosphodiester phosphodiesterase (Glycerophosphoserine) (EC 3.1.4.46), encoded by k79_146_23 or k79_156_17.
- Glycerophosphoserine + H2O → Glycerol 3-phosphate + H+ + L-Serine in the periplasm. Glycerophosphodiester phosphodiesterase (Glycerophosphoserine) (EC 3.1.4.46), encoded by k79_146_23.
- Sn-Glycero-3-phospho-1-inositol + H2O → Glycerol 3-phosphate + H+ + Myo-Inositol in the cytosol. Glycerophosphodiester phosphodiesterase (Glycerophosphoinositol) (EC 3.1.4.44), encoded by k79_146_23 or k79_156_17 or k79_68_21.
- Sn-Glycero-3-phospho-1-inositol + H2O → Glycerol 3-phosphate + H+ + Myo-Inositol in the periplasm. Glycerophosphodiester phosphodiesterase (Glycerophosphoinositol) (EC 3.1.4.44), encoded by k79_146_23.
- 2-tetradec-7-enoyl-sn-glycerol 3-phosphate + H2O → Glycerol 3-phosphate + 2 H+ + Tetradecenoate (n-C14:1) in the cytosol. Lysophospholipase L2 (2-acylglycerophosphotidate, n-C14:1) (EC 3.1.1.5), no gene assigned.
- 2-Acyl-sn-glycero-3-phosphoethanolamine (n-C14:1) + H2O → Sn-Glycero-3-phosphoethanolamine + H+ + Tetradecenoate (n-C14:1) in the cytosol. Lysophospholipase L2 (2-acylglycerophosphoethanolamine, n-C14:1), no gene assigned.
- Sn-Glycero-3-phosphoethanolamine + H2O → Ethanolamine + Glycerol 3-phosphate + H+ in the cytosol. Glycerophosphodiester phosphodiesterase (Glycerophosphoethanolamine) (EC 3.1.4.2, 3.1.4.46), encoded by k79_146_23 or k79_156_17.
- 2-Acyl-sn-glycero-3-phosphoethanolamine (n-C16:1) + H2O → Sn-Glycero-3-phosphoethanolamine + H+ + Hexadecenoate (n-C16:1) in the cytosol. Lysophospholipase L2 (2-acylglycerophosphoethanolamine, n-C16:1), no gene assigned.
- 2-Acyl-sn-glycero-3-phosphoglycerol (n-C16:1) + H2O → Glycerophosphoglycerol + H+ + Hexadecenoate (n-C16:1) in the cytosol. Lysophospholipase L2 (2-acylglycerophosphoglycerol, n-C16:1), no gene assigned.
- Glycerophosphoglycerol + H2O → Glycerol 3-phosphate + Glycerol + H+ in the cytosol. Glycerophosphodiester phosphodiesterase (Glycerophosphoglycerol) (EC 3.1.4.46), encoded by k79_146_23 or k79_156_17.
- H2O + Phosphatidylglycerophosphate (didodecanoyl, n-C12:0) → Phosphatidylglycerol (didodecanoyl, n-C12:0) + Phosphate in the periplasm. Phosphatidylglycerol phosphate phosphatase (periplasm, n-C14:0) (EC 3.1.3.27), encoded by k79_17_64.
- 2 Phosphatidylglycerol (didodecanoyl, n-C12:0) ⇌ Cardiolipin (tetradodecanoyl, n-C12:0) + Glycerol in the periplasm. Cardiolipin synthase (periplasmic, n-C12:0), encoded by k79_13_20 or k79_145_18 or k79_146_66 or k79_64_14.
- Cardiolipin (tetradodecanoyl, n-C12:0) + H2O → H+ + 1,2-didodecanoyl-sn-glycerol 3-phosphate + Phosphatidylglycerol (didodecanoyl, n-C12:0) in the periplasm. Cardiolipin hydrolase (periplasm, n-C12:0), no gene assigned.
- H2O + 1,2-didodecanoyl-sn-glycerol 3-phosphate → 1,2-Diacyl-sn-glycerol (didodecanoyl, n-C12:0) + Phosphate in the periplasm. Phosphatidate phosphatase (periplasmic, n-C12:0), encoded by k79_17_64.
- H2O + Phosphatidylglycerol (didodecanoyl, n-C12:0) → 1-Acyl-sn-glycero-3-phosphoglycerol (n-C12:0) + Dodecanoate (n-C12:0) + H+ in the periplasm. Phospholipase A2 (phosphatidylglycerol, n-C12:0) (periplasm), no gene assigned.
- 1-Acyl-sn-glycero-3-phosphoglycerol (n-C12:0) + H2O → Dodecanoate (n-C12:0) + Glycerophosphoglycerol + H+ in the periplasm. Lysophospholipase L1 (2-acylglycerophosphoglycerol, n-C12:0) (periplasm), no gene assigned.
- Glycerophosphoglycerol + H2O → Glycerol 3-phosphate + Glycerol + H+ in the periplasm. Glycerophosphodiester phosphodiesterase (Glycerophosphoglycerol) (EC 3.1.4.46), encoded by k79_146_23.
- 2 Phosphatidylglycerol (ditetradecanoyl, n-C14:0) ⇌ Cardiolipin (tetratetradecanoyl, n-C14:0) + Glycerol in the periplasm. Cardiolipin synthase (periplasmic, n-C14:0), encoded by k79_13_20 or k79_145_18 or k79_146_66 or k79_64_14.
- Cardiolipin (tetratetradecanoyl, n-C14:0) + H2O → H+ + 1,2-ditetradecanoyl-sn-glycerol 3-phosphate + Phosphatidylglycerol (ditetradecanoyl, n-C14:0) in the periplasm. Cardiolipin hydrolase (periplasm, n-C14:0), no gene assigned.
- H2O + 1,2-ditetradecanoyl-sn-glycerol 3-phosphate → 1,2-Diacyl-sn-glycerol (ditetradecanoyl, n-C14:0) + Phosphate in the periplasm. Phosphatidate phosphatase (periplasmic, n-C14:0), encoded by k79_17_64.
- 2 Phosphatidylglycerol (ditetradec-7-enoyl, n-C14:1) ⇌ Cardiolipin (tetratetradec-7-enoyl, n-C14:1) + Glycerol in the periplasm. Cardiolipin synthase (periplasmic, n-C14:1), encoded by k79_13_20 or k79_145_18 or k79_146_66 or k79_64_14.
- Cardiolipin (tetratetradec-7-enoyl, n-C14:1) + H2O → H+ + 1,2-ditetradec-7-enoyl-sn-glycerol 3-phosphate + Phosphatidylglycerol (ditetradec-7-enoyl, n-C14:1) in the periplasm. Cardiolipin hydrolase (periplasm, n-C14:1), no gene assigned.
- H2O + 1,2-ditetradec-7-enoyl-sn-glycerol 3-phosphate → 1,2-Diacyl-sn-glycerol (ditetradec-7-enoyl, n-C14:1) + Phosphate in the periplasm. Phosphatidate phosphatase (periplasmic, n-C14:1), encoded by k79_17_64.
- H2O + 1,2-ditetradec-7-enoyl-sn-glycerol 3-phosphate → 2-tetradec-7-enoyl-sn-glycerol 3-phosphate + Tetradecenoate (n-C14:1) in the periplasm. Phospholipase A1 (phosphatidate, n-C14:1) (periplasm) (EC 3.1.1.32), no gene assigned.
- 2 Phosphatidylglycerol (dihexadecanoyl, n-C16:0) ⇌ Cardiolipin (tetrahexadecanoyl, n-C16:0) + Glycerol in the periplasm. Cardiolipin synthase (periplasmic, n-C16:0), encoded by k79_13_20 or k79_145_18 or k79_146_66 or k79_64_14.
- Cardiolipin (tetrahexadecanoyl, n-C16:0) + H2O → H+ + 1,2-dihexadecanoyl-sn-glycerol 3-phosphate + Phosphatidylglycerol (dihexadecanoyl, n-C16:0) in the periplasm. Cardiolipin hydrolase (periplasm, n-C16:0), no gene assigned.
- H2O + 1,2-dihexadecanoyl-sn-glycerol 3-phosphate → 1,2-Diacyl-sn-glycerol (dihexadecanoyl, n-C16:0) + Phosphate in the periplasm. Phosphatidate phosphatase (periplasmic, n-C16:0) (EC 3.1.3.4), encoded by k79_17_64.
- 2 Phosphatidylglycerol (dihexadec-9-enoyl, n-C16:1) ⇌ Cardiolipin (tetrahexadec-9-enoyl, n-C16:1) + Glycerol in the periplasm. Cardiolipin synthase (periplasmic, n-C16:1), encoded by k79_13_20 or k79_145_18 or k79_146_66 or k79_64_14.
- Cardiolipin (tetrahexadec-9-enoyl, n-C16:1) + H2O → H+ + 1,2-dihexadec-9-enoyl-sn-glycerol 3-phosphate + Phosphatidylglycerol (dihexadec-9-enoyl, n-C16:1) in the periplasm. Cardiolipin hydrolase (periplasm, n-C16:1), no gene assigned.
- H2O + 1,2-dihexadec-9-enoyl-sn-glycerol 3-phosphate → 1,2-Diacyl-sn-glycerol (dihexadec-9-enoyl, n-C16:1) + Phosphate in the periplasm. Phosphatidate phosphatase (periplasmic, n-C16:1), encoded by k79_17_64.
- H2O + Phosphatidylglycerol (dihexadec-9-enoyl, n-C16:1) → 2-Acyl-sn-glycero-3-phosphoglycerol (n-C16:1) + H+ + Hexadecenoate (n-C16:1) in the periplasm. Phospholipase A1 (phosphatidylglycerol, n-C16:1) (periplasm), no gene assigned.
- 2 Phosphatidylglycerol (dioctadecanoyl, n-C18:0) ⇌ Cardiolipin (tetraoctadecanoyl, n-C18:0) + Glycerol in the periplasm. Cardiolipin synthase (periplasmic, n-C18:0), encoded by k79_13_20 or k79_145_18 or k79_146_66 or k79_64_14.
- Cardiolipin (tetraoctadecanoyl, n-C18:0) + H2O → H+ + 1,2-dioctadecanoyl-sn-glycerol 3-phosphate + Phosphatidylglycerol (dioctadecanoyl, n-C18:0) in the periplasm. Cardiolipin hydrolase (periplasm, n-C18:0), no gene assigned.
- H2O + 1,2-dioctadecanoyl-sn-glycerol 3-phosphate → 1,2-Diacyl-sn-glycerol (dioctadecanoyl, n-C18:0) + Phosphate in the periplasm. Phosphatidate phosphatase (periplasmic, n-C18:0), encoded by k79_17_64.
- 2 Phosphatidylglycerol (dioctadec-11-enoyl, n-C18:1) ⇌ Cardiolipin (tetraoctadec-11-enoyl, n-C18:1) + Glycerol in the periplasm. Cardiolipin synthase (periplasmic, n-C18:1), encoded by k79_13_20 or k79_145_18 or k79_146_66 or k79_64_14.
- Cardiolipin (tetraoctadec-11-enoyl, n-C18:1) + H2O → H+ + 1,2-dioctadec-11-enoyl-sn-glycerol 3-phosphate + Phosphatidylglycerol (dioctadec-11-enoyl, n-C18:1) in the periplasm. Cardiolipin hydrolase (periplasm, n-C18:1), no gene assigned.
- H2O + 1,2-dioctadec-11-enoyl-sn-glycerol 3-phosphate → 1,2-Diacyl-sn-glycerol (dioctadec-11-enoyl, n-C18:1) + Phosphate in the periplasm. Phosphatidate phosphatase (periplasmic, n-C18:1), encoded by k79_17_64.
- H2O + Phosphatidylglycerophosphate (ditetradecanoyl, n-C14:0) → Phosphatidylglycerol (ditetradecanoyl, n-C14:0) + Phosphate in the periplasm. Phosphatidylglycerol phosphate phosphatase (periplasm, n-C14:0), encoded by k79_17_64.
- H2O + Phosphatidylglycerophosphate (ditetradec-7-enoyl, n-C14:1) → Phosphatidylglycerol (ditetradec-7-enoyl, n-C14:1) + Phosphate in the periplasm. Phosphatidylglycerol phosphate phosphatase (periplasm, n-C14:1), encoded by k79_17_64.
- H2O + Phosphatidylglycerophosphate (dihexadecanoyl, n-C16:0) → Phosphatidylglycerol (dihexadecanoyl, n-C16:0) + Phosphate in the periplasm. Phosphatidylglycerol phosphate phosphatase (periplasm, n-C16:0) (EC 3.1.3.27), encoded by k79_17_64.
- H2O + Phosphatidylglycerophosphate (dihexadec-9-enoyl, n-C16:1) → Phosphatidylglycerol (dihexadec-9-enoyl, n-C16:1) + Phosphate in the periplasm. Phosphatidylglycerol phosphate phosphatase (periplasm, n-C16:1) (EC 3.1.3.27), encoded by k79_17_64.
- H2O + Phosphatidylglycerophosphate (dioctadecanoyl, n-C18:0) → Phosphatidylglycerol (dioctadecanoyl, n-C18:0) + Phosphate in the periplasm. Phosphatidylglycerol phosphate phosphatase (periplasm, n-C18:0) (EC 3.1.3.27), encoded by k79_17_64.
- H2O + Phosphatidylglycerophosphate (dioctadec-11-enoyl, n-C18:1) → Phosphatidylglycerol (dioctadec-11-enoyl, n-C18:1) + Phosphate in the periplasm. Phosphatidylglycerol phosphate phosphatase (periplasm, n-C18:1) (EC 3.1.3.27), encoded by k79_17_64.
- H2O + Phosphatidylethanolamine (ditetradec-7-enoyl, n-C14:1) → 2-Acyl-sn-glycero-3-phosphoethanolamine (n-C14:1) + H+ + Tetradecenoate (n-C14:1) in the periplasm. Phospholipase A1 (phosphatidylethanolamine, n-C14:1) (periplasm), no gene assigned.
- H2O + Phosphatidylethanolamine (dihexadec-9enoyl, n-C16:1) → 2-Acyl-sn-glycero-3-phosphoethanolamine (n-C16:1) + H+ + Hexadecenoate (n-C16:1) in the periplasm. Phospholipase A1 (phosphatidylethanolamine, n-C16:1) (periplasm), no gene assigned.
- H2O + Phosphatidylethanolamine (didodecanoyl, n-C12:0) → 1-Acyl-sn-glycero-3-phosphoethanolamine (n-C12:0) + Dodecanoate (n-C12:0) + H+ in the periplasm. Phospholipase A2 (phosphatidylethanolamine, n-C12:0) (periplasm), no gene assigned.
- 1-Acyl-sn-glycero-3-phosphoethanolamine (n-C12:0) + H2O → Dodecanoate (n-C12:0) + Sn-Glycero-3-phosphoethanolamine + H+ in the periplasm. Lysophospholipase L1 (2-acylglycerophosphoethanolamine, n-C12:0) (periplasm), no gene assigned.
- Sn-Glycero-3-phosphoethanolamine + H2O → Ethanolamine + Glycerol 3-phosphate + H+ in the periplasm. Glycerophosphodiester phosphodiesterase (Glycerophosphoethanolamine) (EC 3.1.4.2, 3.1.4.46), encoded by k79_146_23.
- 5 H+ + 3 NADH + Sulfite → 3 H2O + Hydrogen sulfide + 3 NAD+ in the cytosol. Sulfite reductase, encoded by k79_5_189 and k79_5_190 and k79_5_191.
- 1,2-Diacyl-sn-glycerol (ditetradecanoyl, n-C14:0) + ATP → ADP + H+ + 1,2-ditetradecanoyl-sn-glycerol 3-phosphate in the cytosol. Diacylglycerol kinase (n-C14:0), encoded by k79_76_56.
- CTP + H+ + 1,2-ditetradecanoyl-sn-glycerol 3-phosphate → CDP-1,2-ditetradecanoylglycerol + Diphosphate in the cytosol. CDP-diacylglycerol synthetase (n-C14:0) (EC 2.7.7.41), encoded by k79_63_26.
- H2O + 1,2-ditetradecanoyl-sn-glycerol 3-phosphate → 1,2-Diacyl-sn-glycerol (ditetradecanoyl, n-C14:0) + Phosphate in the cytosol. Phosphatidate phosphatase (n-C14:0), encoded by k79_17_64.
- 1,2-Diacyl-sn-glycerol (dihexadecanoyl, n-C16:0) + ATP → ADP + H+ + 1,2-dihexadecanoyl-sn-glycerol 3-phosphate in the cytosol. Diacylglycerol kinase (n-C16:0) (EC 2.7.1.107), encoded by k79_76_56.
- CTP + H+ + 1,2-dihexadecanoyl-sn-glycerol 3-phosphate → CDP-1,2-dihexadecanoylglycerol + Diphosphate in the cytosol. CDP-diacylglycerol synthetase (n-C16:0) (EC 2.7.7.41), encoded by k79_63_26.
- H2O + 1,2-dihexadecanoyl-sn-glycerol 3-phosphate → 1,2-Diacyl-sn-glycerol (dihexadecanoyl, n-C16:0) + Phosphate in the cytosol. Phosphatidate phosphatase (n-C16:0) (EC 3.1.3.4), encoded by k79_17_64.
- 1,2-Diacyl-sn-glycerol (dioctadecanoyl, n-C18:0) + ATP → ADP + H+ + 1,2-dioctadecanoyl-sn-glycerol 3-phosphate in the cytosol. Diacylglycerol kinase (n-C18:0), encoded by k79_76_56.
- CTP + H+ + 1,2-dioctadecanoyl-sn-glycerol 3-phosphate → CDP-1,2-dioctadecanoylglycerol + Diphosphate in the cytosol. CDP-diacylglycerol synthetase (n-C18:0) (EC 2.7.7.41), encoded by k79_63_26.
- H2O + 1,2-dioctadecanoyl-sn-glycerol 3-phosphate → 1,2-Diacyl-sn-glycerol (dioctadecanoyl, n-C18:0) + Phosphate in the cytosol. Phosphatidate phosphatase (n-C18:0), encoded by k79_17_64.
- 1,2-Diacyl-sn-glycerol (dioctadec-11-enoyl, n-C18:1) + ATP → ADP + H+ + 1,2-dioctadec-11-enoyl-sn-glycerol 3-phosphate in the cytosol. Diacylglycerol kinase (n-C18:1), encoded by k79_76_56.
- CTP + H+ + 1,2-dioctadec-11-enoyl-sn-glycerol 3-phosphate → CDP-1,2-dioctadec-11-enoylglycerol + Diphosphate in the cytosol. CDP-diacylglycerol synthetase (n-C18:1) (EC 2.7.7.41), encoded by k79_63_26.
- H2O + 1,2-dioctadec-11-enoyl-sn-glycerol 3-phosphate → 1,2-Diacyl-sn-glycerol (dioctadec-11-enoyl, n-C18:1) + Phosphate in the cytosol. Phosphatidate phosphatase (n-C18:1), encoded by k79_17_64.